output_orthofinder_from_UTI89 (PaulineGHG/aucomana): palmitate biosynthesis II (type II fatty acid synthase)
Organism: an organism or community that the file does not name
29 reactions and 8 genes.

reaction | equation | compartment | EC | gene rule | PMID
long chain fatty acid CoA-ligase | laurate + CoA + ATP -> lauroyl-CoA + diphosphate + AMP | cytosol | - | (SF1423) or (SF2646) | -
acetoacetyl-[acyl-carrier protein] reductase | an acetoacetyl-[acp] + NADPH + H+ -> a (3R)-3-hydroxybutanoyl-[acp] + NADP+ | cytosol | - | SF1097 | -
(3R)-3-hydroxybutanoyl-[acyl-carrier-protein] hydratase | a (3R)-3-hydroxybutanoyl-[acp] -> H2O + a (2E)-but-2-enoyl-[acp] | cytosol | - | SF0954 | -
crotonyl-[acp] reductase | a (2E)-but-2-enoyl-[acp] + NADH + H+ -> a butanoyl-[acp] + NAD+ | cytosol | - | SF1293 | -
3-oxo-hexanoyl-[acyl-carrier protein] synthase | a butanoyl-[acp] + a malonyl-[acp] + H+ -> a 3-oxohexanoyl-[acp] + CO2 + a soluble [acyl-carrier protein] | cytosol | - | (SF1099) or (SF2399) or (SF1095) | -
3-hydroxyhexanoyl-[acyl-carrier protein] reductase | a 3-oxohexanoyl-[acp] + NADPH + H+ -> a (3R)-3-hydroxyhexanoyl-[acp] + NADP+ | cytosol | - | SF1097 | -
3-hydroxydecanoyl-[acyl-carrier-protein] dehydratase | a (3R)-3-hydroxyhexanoyl-[acp] -> a (2E)-hex-2-enoyl-[acp] + H2O | cytosol | - | SF0954 | -
trans hex-2-enoyl-[acp]-reductase | a (2E)-hex-2-enoyl-[acp] + NADH + H+ -> a hexanoyl-[acp] + NAD+ | cytosol | - | SF1293 | -
3-oxo-octanoyl-[acyl-carrier protein] synthase | a hexanoyl-[acp] + a malonyl-[acp] + H+ -> a 3-oxooctanoyl-[acp] + CO2 + a soluble [acyl-carrier protein] | cytosol | - | (SF1099) or (SF2399) or (SF1095) | -
3-oxo-octanoyl-[acyl-carrier protein] reductase | a 3-oxooctanoyl-[acp] + H+ + NADPH -> NADP+ + a (3R)-3-hydroxyoctanoyl-[acp] | cytosol | - | SF1097 | -
3-hydroxydecanoyl-[acyl-carrier-protein] dehydratase | a (3R)-3-hydroxyoctanoyl-[acp] -> a (2E)-oct-2-enoyl-[acp] + H2O | cytosol | - | SF0954 | -
trans oct-2-enoyl-[acp] reductase | a (2E)-oct-2-enoyl-[acp] + NADH + H+ -> an octanoyl-[acp] + NAD+ | cytosol | - | SF1293 | -
3-oxo-decanoyl-[acyl-carrier protein] synthase | an octanoyl-[acp] + a malonyl-[acp] + H+ -> a 3-oxodecanoyl-[acp] + CO2 + a soluble [acyl-carrier protein] | cytosol | - | (SF1099) or (SF2399) or (SF1095) | -
3-oxo-decanoyl-[acyl-carrier protein] reductase | a 3-oxodecanoyl-[acp] + NADPH + H+ -> a (3R)-3-hydroxydecanoyl-[acp] + NADP+ | cytosol | - | SF1097 | -
3-hydroxydecanoyl-[acyl-carrier-protein] dehydratase | a (3R)-3-hydroxydecanoyl-[acp] -> a (2E)-dec-2-enoyl-[acp] + H2O | cytosol | - | SF0954 | -
trans-Δ2-decenoyl-[acp]-reductase | a (2E)-dec-2-enoyl-[acp] + NADH + H+ -> a decanoyl-[acyl-carrier protein] + NAD+ | cytosol | - | SF1293 | -
3-oxo-dodecanoyl-[acyl-carrier protein] synthase | a decanoyl-[acyl-carrier protein] + a malonyl-[acp] + H+ -> a 3-oxododecanoyl-[acp] + CO2 + a soluble [acyl-carrier protein] | cytosol | - | (SF1099) or (SF2399) or (SF1095) | -
3-oxo-dodecanoyl-[acyl-carrier protein] reductase | a 3-oxododecanoyl-[acp] + NADPH + H+ -> a (3R)-3-hydroxydodecanoyl-[acp] + NADP+ | cytosol | - | SF1097 | -
3-hydroxydecanoyl-[acyl-carrier-protein] dehydratase | a (3R)-3-hydroxydodecanoyl-[acp] -> a (2E)-dodec-2-enoyl-[acp] + H2O | cytosol | - | SF0954 | -
trans dodec-2-enoyl-[acp] reductase | a (2E)-dodec-2-enoyl-[acp] + NADH + H+ -> a dodecanoyl-[acp] + NAD+ | cytosol | - | SF1293 | -
bifunctional beta-ketoacyl-ACP synthase I/malonyl-ACP decarboxylase | a dodecanoyl-[acp] + a malonyl-[acp] + H+ -> a 3-oxotetradecanoyl-[acp] + CO2 + a soluble [acyl-carrier protein] | cytosol | - | (SF1099) or (SF2399) or (SF1095) | -
3-oxo-meristoyl-[acyl-carrier protein] reductase | a 3-oxotetradecanoyl-[acp] + NADPH + H+ -> a (3R)-3-hydroxytetradecanoyl-[acp] + NADP+ | cytosol | - | SF1097 | -
3-hydroxydecanoyl-[acyl-carrier-protein] dehydratase | a (3R)-3-hydroxytetradecanoyl-[acp] -> a (2E)-tetradec-2-enoyl-[acp] + H2O | cytosol | - | SF0954 | -
trans tetradec-2-enoyl-[acp] reductase | a (2E)-tetradec-2-enoyl-[acp] + NADH + H+ -> a myristoyl-[acp] + NAD+ | cytosol | - | SF1293 | -
3-oxo-palmitoyl-[acyl-carrier protein] synthase | a myristoyl-[acp] + a malonyl-[acp] + H+ -> a 3-oxohexadecanoyl-[acp] + CO2 + a soluble [acyl-carrier protein] | cytosol | - | (SF1099) or (SF2399) or (SF1095) | -
3-oxo-palmitoyl-[acyl-carrier protein] reductase | NADPH + a 3-oxohexadecanoyl-[acp] + H+ -> a (3R)-3-hydroxyhexadecanoyl-[acp] + NADP+ | cytosol | - | SF1097 | -
3-hydroxydecanoyl-[acyl-carrier-protein] dehydratase | a (3R)-3-hydroxyhexadecanoyl-[acp] -> H2O + a (2E)-hexadec-2-enoyl-[acp] | cytosol | - | SF0954 | -
trans hexadecenoyl-[acp] reductase | a (2E)-hexadec-2-enoyl-[acp] + NADH + H+ -> a palmitoyl-[acp] + NAD+ | cytosol | - | SF1293 | -
long chain fatty acid CoA-ligase | ATP + palmitate + CoA -> palmitoyl-CoA + diphosphate + AMP | cytosol | - | (SF1423) or (SF2646) | -